AGORA2 Escherichia coli p0305293 4: Fatty acid synthesis
Organism: Escherichia coli p0305293 4
127 reactions and 10 genes.

1. 2-methylpropionyl-ACPmalonyl-[acyl-carrier-protein] C-acyltransferase (decarboxylating), EC 2.3.1.41
   2-methylpropionyl-ACP,isobutyryl-ACP + H+ + Malonyl-[acyl-carrier protein] → 4-methyl-3-oxo-pentanoyl-ACP + acyl carrier protein + CO2  (cytosol)
   Genes: ECP03052934_RS07970 and ECP03052934_RS07990

2. 4-methyl-3-oxo-pentanoyl-ACPNADP+ oxidoreductase, EC 1.1.1.100
   4-methyl-3-oxo-pentanoyl-ACP + H+ + NADPH ⇌ 4-methyl-3-hydroxy-pentanoyl-ACP + NADP+  (cytosol)
   Genes: ECP03052934_RS24860 or ECP03052934_RS07980

3. 3-methylbutanoyl-ACPmalonyl-[acyl-carrier-protein] C-acyltransferase (decarboxylating), EC 2.3.1.41
   3-methylbutanoyl-ACP,isovaleryl-ACP + H+ + Malonyl-[acyl-carrier protein] → 5-methyl-3-oxo-hexanoyl-ACP + acyl carrier protein + CO2  (cytosol)
   Genes: ECP03052934_RS07970 and ECP03052934_RS07990

4. 5-methyl-3-oxo-hexanoyl-ACPNADP+ oxidoreductase, EC 1.1.1.100
   5-methyl-3-oxo-hexanoyl-ACP + H+ + NADPH ⇌ 5-methyl-3-hydroxy-hexanoyl-ACP + NADP+  (cytosol)
   Genes: ECP03052934_RS24860 or ECP03052934_RS07980

5. 5-methyl-3-hydroxy-hexanoyl-ACP hydro-lyase, EC 4.2.1.59
   5-methyl-3-hydroxy-hexanoyl-ACP → 5-methyl-trans-hex-2-enoyl-ACP + H2O  (cytosol)

6. 5-methyl-trans-hex-2-enoyl-ACPNAD+ oxidoreductase (A-specific), EC 1.3.1.9
   5-methyl-trans-hex-2-enoyl-ACP + H+ + NADH → 5-methyl-hexanoyl-ACP + NAD+  (cytosol)
   Genes: ECP03052934_RS09200

7. 5-methyl-hexanoyl-ACPmalonyl-[acyl-carrier-protein] C-acyltransferase (decarboxylating), EC 2.3.1.41
   5-methyl-hexanoyl-ACP + H+ + Malonyl-[acyl-carrier protein] → 7-methyl-3-oxo-octanoyl-ACP + acyl carrier protein + CO2  (cytosol)
   Genes: ECP03052934_RS07970 and ECP03052934_RS07990

8. 7-methyl-3-oxo-octanoyl-ACPNADP+ oxidoreductase, EC 1.1.1.100
   7-methyl-3-oxo-octanoyl-ACP + H+ + NADPH ⇌ 7-methyl-3-hydroxy-octanoyl-ACP + NADP+  (cytosol)
   Genes: ECP03052934_RS24860 or ECP03052934_RS07980

9. 7-methyl-3-hydroxy-octanoyl-ACP hydro-lyase, EC 4.2.1.59
   7-methyl-3-hydroxy-octanoyl-ACP → 7-methyl-trans-oct-2-enoyl-ACP + H2O  (cytosol)

10. 7-methyl-trans-oct-2-enoyl-ACPNAD+ oxidoreductase (A-specific), EC 1.3.1.9
   7-methyl-trans-oct-2-enoyl-ACP + H+ + NADH → 7-methyl-octanoyl-ACP + NAD+  (cytosol)
   Genes: ECP03052934_RS09200

11. 7-methyl-octanoyl-ACPmalonyl-[acyl-carrier-protein] C-acyltransferase (decarboxylating), EC 2.3.1.41
   7-methyl-octanoyl-ACP + H+ + Malonyl-[acyl-carrier protein] → 9-methyl-3-oxo-decanoyl-ACP + acyl carrier protein + CO2  (cytosol)
   Genes: ECP03052934_RS07970 and ECP03052934_RS07990

12. 9-methyl-3-oxo-decanoyl-ACPNADP+ oxidoreductase, EC 1.1.1.100
   9-methyl-3-oxo-decanoyl-ACP + H+ + NADPH ⇌ 9-methyl-3-hydroxy-decanoyl-ACP + NADP+  (cytosol)
   Genes: ECP03052934_RS07980 or ECP03052934_RS24860

13. 9-methyl-3-hydroxy-decanoyl-ACP hydro-lyase, EC 4.2.1.59
   9-methyl-3-hydroxy-decanoyl-ACP → 9-methyl-trans-dec-2-enoyl-ACP + H2O  (cytosol)

14. 9-methyl-trans-dec-2-enoyl-ACPNAD+ oxidoreductase (A-specific), EC 1.3.1.9
   9-methyl-trans-dec-2-enoyl-ACP + H+ + NADH → 9-methyl-decanoyl-ACP + NAD+  (cytosol)
   Genes: ECP03052934_RS09200

15. 9-methyl-decanoyl-ACPmalonyl-[acyl-carrier-protein] C-acyltransferase (decarboxylating), EC 2.3.1.41
   9-methyl-decanoyl-ACP + H+ + Malonyl-[acyl-carrier protein] → 11-methyl-3-oxo-dodecanoyl-ACP + acyl carrier protein + CO2  (cytosol)
   Genes: ECP03052934_RS07970 and ECP03052934_RS07990

16. 11-methyl-3-oxo-dodecanoyl-ACPNADP+ oxidoreductase, EC 1.1.1.100
   11-methyl-3-oxo-dodecanoyl-ACP + H+ + NADPH ⇌ 11-methyl-3-hydroxy-dodecanoyl-ACP + NADP+  (cytosol)
   Genes: ECP03052934_RS24860 or ECP03052934_RS07980

17. 11-methyl-3-hydroxy-dodecanoyl-ACP hydro-lyase, EC 4.2.1.59
   11-methyl-3-hydroxy-dodecanoyl-ACP → 11-methyl-trans-dodec-2-enoyl-ACP + H2O  (cytosol)

18. 11-methyl-trans-dodec-2-enoyl-ACPNAD+ oxidoreductase (A-specific), EC 1.3.1.9
   11-methyl-trans-dodec-2-enoyl-ACP + H+ + NADH → 11-methyl-dodecanoyl-ACP + NAD+  (cytosol)
   Genes: ECP03052934_RS09200

19. 11-methyl-dodecanoyl-ACPmalonyl-[acyl-carrier-protein] C-acyltransferase (decarboxylating), EC 2.3.1.41
   11-methyl-dodecanoyl-ACP + H+ + Malonyl-[acyl-carrier protein] → 13-methyl-3-oxo-tetra-decanoyl-ACP + acyl carrier protein + CO2  (cytosol)
   Genes: ECP03052934_RS07990 and ECP03052934_RS07970

20. 13-methyl-3-oxo-tetra-decanoyl-ACPNADP+ oxidoreductase, EC 1.1.1.100
   13-methyl-3-oxo-tetra-decanoyl-ACP + H+ + NADPH ⇌ 13-methyl-3-hydroxy-tetra-decanoyl-ACP + NADP+  (cytosol)
   Genes: ECP03052934_RS07980 or ECP03052934_RS24860

21. 13-methyl-3-hydroxy-tetra-decanoyl-ACP hydro-lyase, EC 4.2.1.59
   13-methyl-3-hydroxy-tetra-decanoyl-ACP → 13-methyl-trans-tetra-dec-2-enoyl-ACP + H2O  (cytosol)

22. 13-methyl-trans-tetra-dec-2-enoyl-ACPNAD+ oxidoreductase (A-specific), EC 1.3.1.9
   13-methyl-trans-tetra-dec-2-enoyl-ACP + H+ + NADH → 13-methyl-tetra-decanoyl-ACP + NAD+  (cytosol)
   Genes: ECP03052934_RS09200

23. 13-methyl-tetra-decanoyl-ACPmalonyl-[acyl-carrier-protein] C-acyltransferase (decarboxylating), EC 2.3.1.41
   13-methyl-tetra-decanoyl-ACP + H+ + Malonyl-[acyl-carrier protein] → 15-methyl-3-oxo-hexa-decanoyl-ACP + acyl carrier protein + CO2  (cytosol)
   Genes: ECP03052934_RS07990 and ECP03052934_RS07970

24. 15-methyl-3-oxo-hexa-decanoyl-ACPNADP+ oxidoreductase, EC 1.1.1.100
   15-methyl-3-oxo-hexa-decanoyl-ACP + H+ + NADPH ⇌ 15-methyl-3-hydroxy-hexa-decanoyl-ACP + NADP+  (cytosol)
   Genes: ECP03052934_RS07980 or ECP03052934_RS24860

25. 15-methyl-3-hydroxy-hexa-decanoyl-ACP hydro-lyase, EC 4.2.1.59
   15-methyl-3-hydroxy-hexa-decanoyl-ACP → 15-methyl-trans-hexa-dec-2-enoyl-ACP + H2O  (cytosol)

26. 15-methyl-trans-hexa-dec-2-enoyl-ACPNAD+ oxidoreductase (A-specific), EC 1.3.1.9
   15-methyl-trans-hexa-dec-2-enoyl-ACP + H+ + NADH → 15-methyl-hexa-decanoyl-ACP + NAD+  (cytosol)
   Genes: ECP03052934_RS09200

27. 4-methyl-3-oxo-hexanoyl-ACPmalonyl-[acyl-carrier-protein] C-acyltransferase (decarboxylating), EC 2.3.1.41
   2-methylbutanoyl-ACP,2-methylbutyryl-ACP + H+ + Malonyl-[acyl-carrier protein] → 4-methyl-3-oxo-hexanoyl-ACP + acyl carrier protein + CO2  (cytosol)
   Genes: ECP03052934_RS07970 and ECP03052934_RS07990

28. 4-methyl-3-oxo-hexanoyl-ACPNADP+ oxidoreductase, EC 1.1.1.100
   4-methyl-3-oxo-hexanoyl-ACP + H+ + NADPH ⇌ 4-methyl-3-hydroxy-hexanoyl-ACP + NADP+  (cytosol)
   Genes: ECP03052934_RS24860 or ECP03052934_RS07980

29. 4-methyl-3-hydroxy-hexanoyl-ACP hydro-lyase, EC 4.2.1.59
   4-methyl-3-hydroxy-hexanoyl-ACP → 4-methyl-trans-hex-2-enoyl-ACP + H2O  (cytosol)

30. 4-methyl-trans-hex-2-enoyl-ACPNAD+ oxidoreductase (A-specific), EC 1.3.1.9
   4-methyl-trans-hex-2-enoyl-ACP + H+ + NADH → 4-methyl-hexanoyl-ACP + NAD+  (cytosol)
   Genes: ECP03052934_RS09200

31. 4-methyl-hexanoyl-ACPmalonyl-[acyl-carrier-protein] C-acyltransferase (decarboxylating), EC 2.3.1.41
   4-methyl-hexanoyl-ACP + H+ + Malonyl-[acyl-carrier protein] → 6-methyl-3-oxo-octanoyl-ACP + acyl carrier protein + CO2  (cytosol)
   Genes: ECP03052934_RS07990 and ECP03052934_RS07970

32. 6-methyl-3-oxo-octanoyl-ACPNADP+ oxidoreductase, EC 1.1.1.100
   6-methyl-3-oxo-octanoyl-ACP + H+ + NADPH ⇌ 6-methyl-3-hydroxy-octanoyl-ACP + NADP+  (cytosol)
   Genes: ECP03052934_RS24860 or ECP03052934_RS07980

33. 6-methyl-3-hydroxy-octanoyl-ACP hydro-lyase, EC 4.2.1.59
   6-methyl-3-hydroxy-octanoyl-ACP → 6-methyl-trans-oct-2-enoyl-ACP + H2O  (cytosol)

34. 6-methyl-trans-oct-2-enoyl-ACPNAD+ oxidoreductase (A-specific), EC 1.3.1.9
   6-methyl-trans-oct-2-enoyl-ACP + H+ + NADH → 6-methyl-octanoyl-ACP + NAD+  (cytosol)
   Genes: ECP03052934_RS09200

35. 6-methyl-octanoyl-ACPmalonyl-[acyl-carrier-protein] C-acyltransferase (decarboxylating), EC 2.3.1.41
   6-methyl-octanoyl-ACP + H+ + Malonyl-[acyl-carrier protein] → 8-methyl-3-oxo-decanoyl-ACP + acyl carrier protein + CO2  (cytosol)
   Genes: ECP03052934_RS07970 and ECP03052934_RS07990

36. 8-methyl-3-oxo-decanoyl-ACPNADP+ oxidoreductase, EC 1.1.1.100
   8-methyl-3-oxo-decanoyl-ACP + H+ + NADPH ⇌ 8-methyl-3-hydroxy-decanoyl-ACP + NADP+  (cytosol)
   Genes: ECP03052934_RS07980 or ECP03052934_RS24860

37. 8-methyl-3-hydroxy-decanoyl-ACP hydro-lyase, EC 4.2.1.59
   8-methyl-3-hydroxy-decanoyl-ACP → 8-methyl-trans-dec-2-enoyl-ACP + H2O  (cytosol)

38. 8-methyl-trans-dec-2-enoyl-ACPNAD+ oxidoreductase (A-specific), EC 1.3.1.9
   8-methyl-trans-dec-2-enoyl-ACP + H+ + NADH → 8-methyl-decanoyl-ACP + NAD+  (cytosol)
   Genes: ECP03052934_RS09200

39. 8-methyl-decanoyl-ACPmalonyl-[acyl-carrier-protein] C-acyltransferase (decarboxylating), EC 2.3.1.41
   8-methyl-decanoyl-ACP + H+ + Malonyl-[acyl-carrier protein] → 10-methyl-3-oxo-dodecanoyl-ACP + acyl carrier protein + CO2  (cytosol)
   Genes: ECP03052934_RS07970 and ECP03052934_RS07990

40. 10-methyl-3-oxo-dodecanoyl-ACPNADP+ oxidoreductase, EC 1.1.1.100
   10-methyl-3-oxo-dodecanoyl-ACP + H+ + NADPH ⇌ 10-methyl-3-hydroxy-dodecanoyl-ACP + NADP+  (cytosol)
   Genes: ECP03052934_RS07980 or ECP03052934_RS24860

41. 10-methyl-3-hydroxy-dodecanoyl-ACP hydro-lyase, EC 4.2.1.59
   10-methyl-3-hydroxy-dodecanoyl-ACP → 10-methyl-trans-dodec-2-enoyl-ACP + H2O  (cytosol)

42. 10-methyl-trans-dodec-2-enoyl-ACPNAD+ oxidoreductase (A-specific), EC 1.3.1.9
   10-methyl-trans-dodec-2-enoyl-ACP + H+ + NADH → 10-methyl-dodecanoyl-ACP + NAD+  (cytosol)
   Genes: ECP03052934_RS09200

43. 10-methyl-dodecanoyl-ACPmalonyl-[acyl-carrier-protein] C-acyltransferase (decarboxylating), EC 2.3.1.41
   10-methyl-dodecanoyl-ACP + H+ + Malonyl-[acyl-carrier protein] → 12-methyl-3-oxo-tetra-decanoyl-ACP + acyl carrier protein + CO2  (cytosol)
   Genes: ECP03052934_RS07970 and ECP03052934_RS07990

44. 12-methyl-3-oxo-tetra-decanoyl-ACPNADP+ oxidoreductase, EC 1.1.1.100
   12-methyl-3-oxo-tetra-decanoyl-ACP + H+ + NADPH ⇌ 12-methyl-3-hydroxy-tetra-decanoyl-ACP + NADP+  (cytosol)
   Genes: ECP03052934_RS07980 or ECP03052934_RS24860

45. 12-methyl-3-hydroxy-tetra-decanoyl-ACP hydro-lyase, EC 4.2.1.59
   12-methyl-3-hydroxy-tetra-decanoyl-ACP → 12-methyl-trans-tetra-dec-2-enoyl-ACP + H2O  (cytosol)

46. 12-methyl-trans-tetra-dec-2-enoyl-ACPNAD+ oxidoreductase (A-specific), EC 1.3.1.9
   12-methyl-trans-tetra-dec-2-enoyl-ACP + H+ + NADH → 12-methyl-tetra-decanoyl-ACP + NAD+  (cytosol)
   Genes: ECP03052934_RS09200

47. 12-methyl-tetra-decanoyl-ACPmalonyl-[acyl-carrier-protein] C-acyltransferase (decarboxylating), EC 2.3.1.41
   12-methyl-tetra-decanoyl-ACP + H+ + Malonyl-[acyl-carrier protein] → 14-methyl-3-oxo-hexa-decanoyl-ACP + acyl carrier protein + CO2  (cytosol)
   Genes: ECP03052934_RS07970 and ECP03052934_RS07990

48. 14-methyl-3-oxo-hexa-decanoyl-ACPNADP+ oxidoreductase, EC 1.1.1.100
   14-methyl-3-oxo-hexa-decanoyl-ACP + H+ + NADPH ⇌ 14-methyl-3-hydroxy-hexa-decanoyl-ACP + NADP+  (cytosol)
   Genes: ECP03052934_RS24860 or ECP03052934_RS07980

49. 14-methyl-3-hydroxy-hexa-decanoyl-ACP hydro-lyase, EC 4.2.1.59
   14-methyl-3-hydroxy-hexa-decanoyl-ACP → 14-methyl-trans-hexa-dec-2-enoyl-ACP + H2O  (cytosol)

50. 14-methyl-trans-hexa-dec-2-enoyl-ACPNAD+ oxidoreductase (A-specific), EC 1.3.1.9
   14-methyl-trans-hexa-dec-2-enoyl-ACP + H+ + NADH → 14-methyl-hexa-decanoyl-ACP + NAD+  (cytosol)
   Genes: ECP03052934_RS09200

51. 10-methyl-trans-undec-2-enoyl-ACPNAD+ oxidoreductase (A-specific), EC 1.3.1.9
   10-methyl-trans-undec-2-enoyl-ACP + H+ + NADH → 10-methyl-undecanoyl-ACP + NAD+  (cytosol)
   Genes: ECP03052934_RS09200

52. 10-methyl-undecanoyl-ACPmalonyl-[acyl-carrier-protein] C-acyltransferase (decarboxylating), EC 2.3.1.41
   10-methyl-undecanoyl-ACP + H+ + Malonyl-[acyl-carrier protein] → 12-methyl-3-oxo-tridecanoyl-ACP + acyl carrier protein + CO2  (cytosol)
   Genes: ECP03052934_RS07970 and ECP03052934_RS07990

53. 12-methyl-3-oxo-tridecanoyl-ACPNADP+ oxidoreductase, EC 1.1.1.100
   12-methyl-3-oxo-tridecanoyl-ACP + H+ + NADPH ⇌ 12-methyl-3-hydroxy-tridecanoyl-ACP + NADP+  (cytosol)
   Genes: ECP03052934_RS24860 or ECP03052934_RS07980

54. 12-methyl-trans-tridec-2-enoyl-ACPNAD+ oxidoreductase (A-specific), EC 1.3.1.9
   12-methyl-trans-tridec-2-enoyl-ACP + H+ + NADH → 12-methyl-tridecanoyl-ACP + NAD+  (cytosol)
   Genes: ECP03052934_RS09200

55. 12-methyl-tridecanoyl-ACPmalonyl-[acyl-carrier-protein] C-acyltransferase (decarboxylating), EC 2.3.1.41
   12-methyl-tridecanoyl-ACP + H+ + Malonyl-[acyl-carrier protein] → 14-methyl-3-oxo-pentadecanoyl-ACP + acyl carrier protein + CO2  (cytosol)
   Genes: ECP03052934_RS07990 and ECP03052934_RS07970

56. 14-methyl-3-oxo-pentadecanoyl-ACPNADP+ oxidoreductase, EC 1.1.1.100
   14-methyl-3-oxo-pentadecanoyl-ACP + H+ + NADPH ⇌ 14-methyl-3-hydroxy-pentadecanoyl-ACP + NADP+  (cytosol)
   Genes: ECP03052934_RS24860 or ECP03052934_RS07980

57. 14-methyl-trans-pentadec-2-enoyl-ACPNAD+ oxidoreductase (A-specific), EC 1.3.1.9
   14-methyl-trans-pentadec-2-enoyl-ACP + H+ + NADH → 14-methyl-pentadecanoyl-ACP + NAD+  (cytosol)
   Genes: ECP03052934_RS09200

58. 4-methyl-trans-pent-2-enoyl-ACPNAD+ oxidoreductase (A-specific), EC 1.3.1.9
   4-methyl-trans-pent-2-enoyl-ACP + H+ + NADH → 4-methyl-pentanoyl-ACP + NAD+  (cytosol)
   Genes: ECP03052934_RS09200

59. 4-methyl-pentanoyl-ACPmalonyl-[acyl-carrier-protein] C-acyltransferase (decarboxylating), EC 2.3.1.41
   4-methyl-pentanoyl-ACP + H+ + Malonyl-[acyl-carrier protein] → 6-methyl-3-oxo-heptanoyl-ACP + acyl carrier protein + CO2  (cytosol)
   Genes: ECP03052934_RS07970 and ECP03052934_RS07990

60. 6-methyl-3-oxo-heptanoyl-ACPNADP+ oxidoreductase, EC 1.1.1.100
   6-methyl-3-oxo-heptanoyl-ACP + H+ + NADPH ⇌ 6-methyl-3-hydroxy-heptanoyl-ACP + NADP+  (cytosol)
   Genes: ECP03052934_RS24860 or ECP03052934_RS07980

61. 6-methyl-trans-hept-2-enoyl-ACPNAD+ oxidoreductase (A-specific), EC 1.3.1.9
   6-methyl-trans-hept-2-enoyl-ACP + H+ + NADH → 6-methyl-heptanoyl-ACP + NAD+  (cytosol)
   Genes: ECP03052934_RS09200

62. 6-methyl-heptanoyl-ACPmalonyl-[acyl-carrier-protein] C-acyltransferase (decarboxylating), EC 2.3.1.41
   6-methyl-heptanoyl-ACP + H+ + Malonyl-[acyl-carrier protein] → 8-methyl-3-oxo-nonanoyl-ACP + acyl carrier protein + CO2  (cytosol)
   Genes: ECP03052934_RS07970 and ECP03052934_RS07990

63. 8-methyl-3-oxo-nonanoyl-ACPNADP+ oxidoreductase, EC 1.1.1.100
   8-methyl-3-oxo-nonanoyl-ACP + H+ + NADPH ⇌ 8-methyl-3-hydroxy-nonanoyl-ACP + NADP+  (cytosol)
   Genes: ECP03052934_RS24860 or ECP03052934_RS07980

64. 8-methyl-trans-non-2-enoyl-ACPNAD+ oxidoreductase (A-specific), EC 1.3.1.9
   8-methyl-trans-non-2-enoyl-ACP + H+ + NADH → 8-methyl-nonanoyl-ACP + NAD+  (cytosol)
   Genes: ECP03052934_RS09200

65. 8-methyl-nonanoyl-ACPmalonyl-[acyl-carrier-protein] C-acyltransferase (decarboxylating), EC 2.3.1.41
   8-methyl-nonanoyl-ACP + H+ + Malonyl-[acyl-carrier protein] → 10-methyl-3-oxo-undecanoyl-ACP + acyl carrier protein + CO2  (cytosol)
   Genes: ECP03052934_RS07970 and ECP03052934_RS07990

66. 10-methyl-3-oxo-undecanoyl-ACPNADP+ oxidoreductase, EC 1.1.1.100
   10-methyl-3-oxo-undecanoyl-ACP + H+ + NADPH ⇌ 10-methyl-3-hydroxy-undecanoyl-ACP + NADP+  (cytosol)
   Genes: ECP03052934_RS24860 or ECP03052934_RS07980

67. 3-hydroxyacyl-CoA dehydratase (3-hydroxyisobutyryl-CoA), EC 4.2.1.17
   2-Methylprop-2-enoyl-CoA + H2O → (S)-3-Hydroxyisobutyryl-CoA  (cytosol)
   Genes: ECP03052934_RS14835 or ECP03052934_RS22870

68. 3-hydroxyacyl-CoA ((R)-3-hydroxybutanoyl-CoA), EC 4.2.1.55
   (R)-3-hydroxybutanoyl-CoA(4-) ⇌ crotonoyl-CoA(4-) + H2O  (cytosol)
   Genes: ECP03052934_RS24850

69. 3-hydroxyacyl-CoA dehydratase (3-hydroxybutanoyl-CoA), EC 4.2.1.17
   (S)-3-hydroxybutanoyl-CoA(4-) ⇌ crotonoyl-CoA(4-) + H2O  (cytosol)
   Genes: ECP03052934_RS14835 or ECP03052934_RS22870

70. 2-Methylprop-2-enoyl-CoA (2-Methylbut-2-enoyl-CoA), EC 4.2.1.17
   2-methylcrotonoyl-CoA(4-) + H2O ⇌ (2S,3S)-3-hydroxy-2-methylbutanoyl-CoA(4-)  (cytosol)
   Genes: ECP03052934_RS22870 or ECP03052934_RS14835

71. 3-hydroxyacyl-CoA dehydrogenase (2-Methylacetoacetyl-CoA), EC 1.1.1.35
   (2S,3S)-3-hydroxy-2-methylbutanoyl-CoA(4-) + NAD+ ⇌ 2-methylacetoacetyl-CoA(4-) + H+ + NADH  (cytosol)
   Genes: unknown gene and (ECP03052934_RS14835 or ECP03052934_RS22870)

72. Fatty-Acid- Coenzyme A Ligase (Tetradecanoate), EC 6.2.1.3
   ATP + CoA + tetradecanoate (n-C14:0) → AMP + Diphosphate + Tetradecanoyl-CoA (n-C14:0CoA)  (cytosol)
   Genes: ECP03052934_RS12515

73. C160 Fatty Acid Activation, EC 6.2.1.3
   ATP + CoA + Hexadecanoate (n-C16:0) → AMP + Palmitoyl-CoA (n-C16:0CoA) + Diphosphate  (cytosol)
   Genes: ECP03052934_RS12515

74. Fatty-Acid- Coenzyme A Ligase (Hexadecenoate)
   ATP + CoA + Hexadecenoate (n-C16:1) ⇌ AMP + Hexadecenoyl-CoA (n-C16:1CoA) + Diphosphate  (cytosol)
   Genes: ECP03052934_RS12515

75. C180 Fatty Acid Activation, EC 6.2.1.3
   ATP + CoA + octadecanoate (n-C18:0) → AMP + Diphosphate + Stearoyl-CoA (n-C18:0CoA)  (cytosol)
   Genes: ECP03052934_RS12515

76. C181 Fatty Acid Activation, EC 6.2.1.3
   ATP + CoA + octadecenoate (n-C18:1) → AMP + Octadecenoyl-CoA (n-C18:1CoA) + Diphosphate  (cytosol)
   Genes: ECP03052934_RS12515

77. fatty-acid--CoA ligase (ANTEISO15), EC 6.2.1.3
   ATP + CoA + Fatty acid (Anteiso-C15:0) ⇌ fa4coa,Anteiso-C15:0 CoA Anteisopentadecanoyl-CoA + AMP + Diphosphate  (cytosol)
   Genes: ECP03052934_RS12515

78. fatty-acid--CoA ligase (ANTEISO17), EC 6.2.1.3
   ATP + CoA + Fatty acid (Anteiso-C17:0) ⇌ fa12coa,Anteiso-C17:0 CoA Anteisoheptadecanoyl-CoA + AMP + Diphosphate  (cytosol)
   Genes: ECP03052934_RS12515

79. fatty-acid--CoA ligase (ISO14), EC 6.2.1.3
   ATP + CoA + Fatty acid (Iso-C14:0) ⇌ AMP + fa1coa,Iso-C14:0 CoA Isotetradecanoyl-CoA + Diphosphate  (cytosol)
   Genes: ECP03052934_RS12515

80. fatty-acid--CoA ligase (ISO15), EC 6.2.1.3
   ATP + CoA + Fatty acid (Iso-C15:0) ⇌ AMP + fa3coa,Iso-C15:0 CoA Isopentadecanoyl-CoA + Diphosphate  (cytosol)
   Genes: ECP03052934_RS12515

81. fatty-acid--CoA ligase (ISO16), EC 6.2.1.3
   ATP + CoA + Fatty acid (iso-C16:0) ⇌ AMP + fa6coa,Iso-C16:0 CoA Isohexadecanoyl-CoA + Diphosphate  (cytosol)
   Genes: ECP03052934_RS12515

82. fatty-acid--CoA ligase (ISO17), EC 6.2.1.3
   ATP + CoA + Fatty acid (Iso-C17:0) ⇌ AMP + fa11coa, Iso-C17:0 CoA Isoheptadecanoyl-CoA + Diphosphate  (cytosol)
   Genes: ECP03052934_RS12515

83. 3-hydroxyacyl-CoA dehydrogenase (acetoacetyl-CoA), EC 1.1.1.35
   Acetoacetyl-CoA + H+ + NADH ⇌ (S)-3-hydroxybutanoyl-CoA(4-) + NAD+  (cytosol)
   Genes: (ECP03052934_RS14835 or ECP03052934_RS22870) and unknown gene

84. 3-hydroxyacyl-CoA dehydrogenase (3-oxohexanoyl-CoA), EC 1.1.1.35
   3-Oxohexanoyl-CoA + H+ + NADH ⇌ (S)-3-Hydroxyhexanoyl-CoA + NAD+  (cytosol)
   Genes: (ECP03052934_RS14835 or ECP03052934_RS22870) and unknown gene

85. 3-hydroxyacyl-CoA dehydrogenase (3-oxooctanoyl-CoA), EC 1.1.1.35
   3-Oxooctanoyl-CoA + H+ + NADH ⇌ (S)-3-Hydroxyoctanoyl-CoA + NAD+  (cytosol)
   Genes: unknown gene and (ECP03052934_RS14835 or ECP03052934_RS22870)

86. 3-hydroxyacyl-CoA dehydratase (3-hydroxyoctanoyl-CoA), EC 4.2.1.17
   (S)-3-Hydroxyoctanoyl-CoA ⇌ H2O + trans-Oct-2-enoyl-CoA  (cytosol)
   Genes: ECP03052934_RS22870 or ECP03052934_RS14835

87. 3-hydroxyacyl-CoA dehydrogenase (3-oxodecanoyl-CoA), EC 1.1.1.35
   3-Oxodecanoyl-CoA + H+ + NADH ⇌ (S)-3-Hydroxydecanoyl-CoA + NAD+  (cytosol)
   Genes: unknown gene and (ECP03052934_RS14835 or ECP03052934_RS22870)

88. 3-hydroxyacyl-CoA dehydratase (3-hydroxydecanoyl-CoA), EC 4.2.1.17
   (S)-3-Hydroxydecanoyl-CoA ⇌ trans-Dec-2-enoyl-CoA + H2O  (cytosol)
   Genes: ECP03052934_RS22870 or ECP03052934_RS14835

89. 3-hydroxyacyl-CoA dehydrogenase (3-oxododecanoyl-CoA), EC 1.1.1.35
   3-Oxododecanoyl-CoA + H+ + NADH ⇌ (S)-3-Hydroxydodecanoyl-CoA + NAD+  (cytosol)
   Genes: (ECP03052934_RS14835 or ECP03052934_RS22870) and unknown gene

90. 3-hydroxyacyl-CoA dehydratase (3-hydroxydodecanoyl-CoA), EC 4.2.1.17
   (S)-3-Hydroxydodecanoyl-CoA ⇌ trans-Dodec-2-enoyl-CoA + H2O  (cytosol)
   Genes: ECP03052934_RS22870 or ECP03052934_RS14835

91. 3-hydroxyacyl-CoA dehydrogenase (3-oxotetradecanoyl-CoA), EC 1.1.1.35
   3-Oxotetradecanoyl-CoA + H+ + NADH ⇌ (S)-3-Hydroxytetradecanoyl-CoA + NAD+  (cytosol)
   Genes: unknown gene and (ECP03052934_RS14835 or ECP03052934_RS22870)

92. 3-hydroxyacyl-CoA dehydratase (3-hydroxytetradecanoyl-CoA), EC 4.2.1.17
   (S)-3-Hydroxytetradecanoyl-CoA ⇌ H2O + trans-Tetradec-2-enoyl-CoA  (cytosol)
   Genes: ECP03052934_RS14835 or ECP03052934_RS22870

93. 3-hydroxyacyl-CoA dehydrogenase (3-oxohexadecanoyl-CoA), EC 1.1.1.35
   3-oxopalmitoyl-CoA(4-) + H+ + NADH ⇌ (S)-3-Hydroxyhexadecanoyl-CoA + NAD+  (cytosol)
   Genes: (ECP03052934_RS22870 or ECP03052934_RS14835) and unknown gene

94. 3-hydroxyacyl-CoA dehydratase (3-hydroxyhexadecanoyl-CoA), EC 4.2.1.17
   (S)-3-Hydroxyhexadecanoyl-CoA ⇌ H2O + trans-Hexadec-2-enoyl-CoA  (cytosol)
   Genes: ECP03052934_RS22870 or ECP03052934_RS14835

95. 3-hydroxyadipyl-CoA dehydrogenase (NADH), EC 1.1.1.35
   (3S)-3-Hydroxyadipyl-CoA + NAD+ → H+ + NADH + 3-Oxoadipyl-CoA  (cytosol)
   Genes: (ECP03052934_RS22870 or ECP03052934_RS14835) and unknown gene

96. beta-ketoacyl-ACP synthase, EC 2.3.1.41
   Acetyl-ACP + H+ + Malonyl-[acyl-carrier protein] → acyl carrier protein + Acetoacetyl-ACP + CO2  (cytosol)
   Genes: (ECP03052934_RS07970 and ECP03052934_RS07990) or ECP03052934_RS14750

97. 3-oxoacyl-[acyl-carrier-protein] reductase (n-C4:0), EC 1.1.1.100
   Acetoacetyl-ACP + H+ + NADPH ⇌ (3R)-3-Hydroxyacyl-[acyl-carrier protein] + NADP+  (cytosol)
   Genes: ECP03052934_RS24860 or ECP03052934_RS07980

98. 3-hydroxyacyl-[acyl-carrier-protein] dehydratase (n-C4:0), EC 4.2.1.59
   (3R)-3-Hydroxyacyl-[acyl-carrier protein] → But-2-enoyl-[acyl-carrier protein] + H2O  (cytosol)

99. enoyl-[acyl-carrier-protein] reductase (NADH) (n-C4:0), EC 1.3.1.9
   But-2-enoyl-[acyl-carrier protein] + H+ + NADH → Butyryl-ACP (n-C4:0ACP) + NAD+  (cytosol)
   Genes: ECP03052934_RS09200

100. 3-oxoacyl-[acyl-carrier-protein] synthase (n-C6:0), EC 2.3.1.41
   Butyryl-ACP (n-C4:0ACP) + H+ + Malonyl-[acyl-carrier protein] → 3-Oxohexanoyl-[acyl-carrier protein] + acyl carrier protein + CO2  (cytosol)
   Genes: (ECP03052934_RS07970 and ECP03052934_RS07990) or ECP03052934_RS14750

101. 3-oxoacyl-[acyl-carrier-protein] reductase (n-C6:0), EC 1.1.1.100
   3-Oxohexanoyl-[acyl-carrier protein] + H+ + NADPH ⇌ (R)-3-Hydroxyhexanoyl-[acyl-carrier protein] + NADP+  (cytosol)
   Genes: ECP03052934_RS07980 or ECP03052934_RS24860

102. 3-hydroxyacyl-[acyl-carrier-protein] dehydratase (n-C6:0), EC 4.2.1.59
   (R)-3-Hydroxyhexanoyl-[acyl-carrier protein] → H2O + trans-Hex-2-enoyl-[acyl-carrier protein]  (cytosol)

103. enoyl-[acyl-carrier-protein] reductase (NADH) (n-C6:0), EC 1.3.1.9
   H+ + NADH + trans-Hex-2-enoyl-[acyl-carrier protein] → Hexanoyl-ACP (n-C6:0ACP) + NAD+  (cytosol)
   Genes: ECP03052934_RS09200

104. 3-oxoacyl-[acyl-carrier-protein] synthase (n-C8:0), EC 2.3.1.41
   H+ + Hexanoyl-ACP (n-C6:0ACP) + Malonyl-[acyl-carrier protein] → 3-Oxooctanoyl-[acyl-carrier protein] + acyl carrier protein + CO2  (cytosol)
   Genes: (ECP03052934_RS07990 and ECP03052934_RS07970) or ECP03052934_RS14750

105. 3-oxoacyl-[acyl-carrier-protein] reductase (n-C8:0), EC 1.1.1.100
   3-Oxooctanoyl-[acyl-carrier protein] + H+ + NADPH ⇌ (R)-3-Hydroxyoctanoyl-[acyl-carrier protein] + NADP+  (cytosol)
   Genes: ECP03052934_RS24860 or ECP03052934_RS07980

106. 3-hydroxyacyl-[acyl-carrier-protein] dehydratase (n-C8:0), EC 4.2.1.59
   (R)-3-Hydroxyoctanoyl-[acyl-carrier protein] → H2O + trans-Oct-2-enoyl-[acyl-carrier protein]  (cytosol)

107. enoyl-[acyl-carrier-protein] reductase (NADH) (n-C8:0), EC 1.3.1.9
   H+ + NADH + trans-Oct-2-enoyl-[acyl-carrier protein] → NAD+ + Octanoyl-ACP (n-C8:0ACP)  (cytosol)
   Genes: ECP03052934_RS09200

108. 3-oxoacyl-[acyl-carrier-protein] synthase (n-C10:0), EC 2.3.1.41
   H+ + Malonyl-[acyl-carrier protein] + Octanoyl-ACP (n-C8:0ACP) → 3-Oxodecanoyl-[acyl-carrier protein] + acyl carrier protein + CO2  (cytosol)
   Genes: (ECP03052934_RS07970 and ECP03052934_RS07990) or ECP03052934_RS14750

109. 3-oxoacyl-[acyl-carrier-protein] reductase (n-C10:0), EC 1.1.1.100
   3-Oxodecanoyl-[acyl-carrier protein] + H+ + NADPH ⇌ (R)-3-Hydroxydecanoyl-[acyl-carrier protein] + NADP+  (cytosol)
   Genes: ECP03052934_RS24860 or ECP03052934_RS07980

110. 3-hydroxyacyl-[acyl-carrier-protein] dehydratase (n-C10:0), EC 4.2.1.59
   (R)-3-Hydroxydecanoyl-[acyl-carrier protein] → H2O + trans-Dec-2-enoyl-[acyl-carrier protein]  (cytosol)

111. enoyl-[acyl-carrier-protein] reductase (NADH) (n-C10:0), EC 1.3.1.9
   H+ + NADH + trans-Dec-2-enoyl-[acyl-carrier protein] → Decanoyl-ACP (n-C10:0ACP) + NAD+  (cytosol)
   Genes: ECP03052934_RS09200

112. 3-oxoacyl-[acyl-carrier-protein] synthase (n-C12:0), EC 2.3.1.41
   Decanoyl-ACP (n-C10:0ACP) + H+ + Malonyl-[acyl-carrier protein] → 3-Oxododecanoyl-[acyl-carrier protein] + acyl carrier protein + CO2  (cytosol)
   Genes: (ECP03052934_RS07990 and ECP03052934_RS07970) or ECP03052934_RS14750

113. 3-oxoacyl-[acyl-carrier-protein] reductase (n-C12:0), EC 1.1.1.100
   3-Oxododecanoyl-[acyl-carrier protein] + H+ + NADPH ⇌ (R)-3-Hydroxydodecanoyl-[acyl-carrier protein] + NADP+  (cytosol)
   Genes: ECP03052934_RS24860 or ECP03052934_RS07980

114. 3-hydroxyacyl-[acyl-carrier-protein] dehydratase (n-C12:0), EC 4.2.1.59
   (R)-3-Hydroxydodecanoyl-[acyl-carrier protein] → H2O + trans-Dodec-2-enoyl-[acyl-carrier protein]  (cytosol)

115. enoyl-[acyl-carrier-protein] reductase (NADH) (n-C12:0), EC 1.3.1.9
   H+ + NADH + trans-Dodec-2-enoyl-[acyl-carrier protein] → Dodecanoyl-ACP (n-C12:0ACP) + NAD+  (cytosol)
   Genes: ECP03052934_RS09200

116. 3-oxoacyl-[acyl-carrier-protein] synthase (n-C14:0), EC 2.3.1.41
   Dodecanoyl-ACP (n-C12:0ACP) + H+ + Malonyl-[acyl-carrier protein] → 3-Oxotetradecanoyl-[acyl-carrier protein] + acyl carrier protein + CO2  (cytosol)
   Genes: (ECP03052934_RS07970 and ECP03052934_RS07990) or ECP03052934_RS14750

117. 3-oxoacyl-[acyl-carrier-protein] reductase (n-C14:0), EC 1.1.1.100
   3-Oxotetradecanoyl-[acyl-carrier protein] + H+ + NADPH ⇌ (R)-3-Hydroxytetradecanoyl-[acyl-carrier protein] + NADP+  (cytosol)
   Genes: ECP03052934_RS07980 or ECP03052934_RS24860

118. 3-hydroxyacyl-[acyl-carrier-protein] dehydratase (n-C14:0), EC 4.2.1.59
   (R)-3-Hydroxytetradecanoyl-[acyl-carrier protein] → H2O + trans-Tetradec-2-enoyl-[acyl-carrier protein]  (cytosol)

119. enoyl-[acyl-carrier-protein] reductase (NADH) (n-C14:0), EC 1.3.1.9
   H+ + NADH + trans-Tetradec-2-enoyl-[acyl-carrier protein] → Myristoyl-ACP (n-C14:0ACP) + NAD+  (cytosol)
   Genes: ECP03052934_RS09200

120. 3-oxoacyl-[acyl-carrier-protein] synthase (n-C16:0), EC 2.3.1.41
   H+ + Malonyl-[acyl-carrier protein] + Myristoyl-ACP (n-C14:0ACP) → 3-Oxohexadecanoyl-[acyl-carrier protein] + acyl carrier protein + CO2  (cytosol)
   Genes: (ECP03052934_RS07970 and ECP03052934_RS07990) or ECP03052934_RS14750

121. 3-oxoacyl-[acyl-carrier-protein] reductase (n-C16:0), EC 1.1.1.100
   3-Oxohexadecanoyl-[acyl-carrier protein] + H+ + NADPH ⇌ R-3-hydroxypalmitoyl-[acyl-carrier protein] + NADP+  (cytosol)
   Genes: ECP03052934_RS24860 or ECP03052934_RS07980

122. 3-hydroxyacyl-[acyl-carrier-protein] dehydratase (n-C16:0), EC 4.2.1.59
   R-3-hydroxypalmitoyl-[acyl-carrier protein] → H2O + trans-Hexadec-2-enoyl-[acyl-carrier protein]  (cytosol)

123. enoyl-[acyl-carrier-protein] reductase (NADH) (n-C16:0), EC 1.3.1.9
   H+ + NADH + trans-Hexadec-2-enoyl-[acyl-carrier protein] → NAD+ + Palmitoyl-ACP (n-C16:0ACP)  (cytosol)
   Genes: ECP03052934_RS09200

124. 3-oxoacyl-[acyl-carrier-protein] synthase (n-C18:0), EC 2.3.1.41
   H+ + Malonyl-[acyl-carrier protein] + Palmitoyl-ACP (n-C16:0ACP) → 3-Oxooctadecanoyl-[acyl-carrier protein] + acyl carrier protein + CO2  (cytosol)
   Genes: ECP03052934_RS07990 and ECP03052934_RS07970

125. 3-oxoacyl-[acyl-carrier-protein] reductase (n-C18:0), EC 1.1.1.100
   3-Oxooctadecanoyl-[acyl-carrier protein] + H+ + NADPH ⇌ (R)-3-Hydroxyoctadecanoyl-[acyl-carrier protein] + NADP+  (cytosol)
   Genes: ECP03052934_RS24860 or ECP03052934_RS07980

126. 3-hydroxyacyl-[acyl-carrier-protein] dehydratase (n-C18:0), EC 4.2.1.59
   (R)-3-Hydroxyoctadecanoyl-[acyl-carrier protein] → H2O + trans-octadec-2-enoyl-[acyl-carrier protein]  (cytosol)

127. enoyl-[acyl-carrier-protein] reductase (NADH) (n-C18:0), EC 1.3.1.9
   H+ + NADH + trans-octadec-2-enoyl-[acyl-carrier protein] → NAD+ + Octadecanoyl-ACP (n-C18:0ACP)  (cytosol)
   Genes: ECP03052934_RS09200

Genes: ECP03052934_RS24860, ECP03052934_RS07980, ECP03052934_RS07970, ECP03052934_RS07990, ECP03052934_RS14750, ECP03052934_RS09200, ECP03052934_RS14835, ECP03052934_RS22870, ECP03052934_RS24850, ECP03052934_RS12515